Alanine, aspartate and glutamate metabolism in Clostridium sp. CAG:75
Subsystem of 1262836.0 (lanl/friendlyNets), a genome-scale metabolic model of Clostridium sp. CAG:75. It holds 16 reactions and 23 genes.
The model file names no subsystems; reactions are grouped by the subsystem or pathway that their identifiers have in BiGG, VMH, KEGG or MetaCyc, so a group may be only a fragment of its pathway.

reaction | equation | compartment | EC | gene rule | PMID
Carbon-dioxide:ammonia ligase (ADP-forming,carbamate-phosphorylating) | H2O + 2 ATP + CO2 + NH3 → Carbamoylphosphate + 2 ADP + Phosphate + 3 H+ | cytosol | 6.3.4.16, 6.3.4.16- | CCZ51808.1 | -
L-Aspartic acid:oxygen oxidoreductase (deaminating) | O2 + H2O + L-Aspartate → NH3 + H2O2 + Oxaloacetate | cytosol | 1.4.3.16, 1.4.3.2 | CCZ54686.1 | -
L-Aspartate:2-oxoglutarate aminotransferase | 2-Oxoglutarate + L-Aspartate ⇌ L-Glutamate + Oxaloacetate | cytosol | 2.6.1.1 | CCZ53041.1 or CCZ54214.1 or CCZ55520.1 or CCZ53041.1 | -
L-Alanine:2-oxoglutarate aminotransferase | 2-Oxoglutarate + L-Alanine ⇌ Pyruvate + L-Glutamate | cytosol | 2.6.1.2 | CCZ55119.1 | -
L-glutamine:D-fructose-6-phosphate isomerase (deaminating) | L-Glutamine + D-fructose-6-phosphate ⇌ L-Glutamate + D-Glucosamine phosphate | cytosol | 2.6.1.16 | CCZ52717.1 | -
L-Glutamate:NAD+ oxidoreductase (deaminating) | H2O + NAD + L-Glutamate ⇌ NADH + NH3 + 2-Oxoglutarate + H+ | cytosol | 1.4.1.2, 1.4.1.3, 1.4.1.4 | CCZ54137.1 | -
L-Glutamate:NADP+ oxidoreductase (deaminating) | H2O + NADP + L-Glutamate ⇌ NADPH + NH3 + 2-Oxoglutarate + H+ | cytosol | 1.4.1.3, 1.4.1.4 | CCZ53751.1 or CCZ53752.1 or CCZ53809.1 or CCZ53366.1 or CCZ53367.1 or CCZ54137.1 | -
L-Glutamate:NADP+ oxidoreductase (transaminating) | NADP + 2 L-Glutamate ⇌ NADPH + 2-Oxoglutarate + L-Glutamine + H+ | cytosol | 1.4.1.13 | CCZ53751.1 and (CCZ53752.1 or CCZ53809.1) | -
L-aspartate:L-glutamine amido-ligase (AMP-forming) | L-Glutamine + H2O + ATP + L-Aspartate → L-Asparagine + PPi + AMP + L-Glutamate + 2 H+ | cytosol | 6.3.5.4 | CCZ54682.1 | -
L-Glutamate:ammonia ligase (ADP-forming) | ATP + NH3 + L-Glutamate → ADP + Phosphate + L-Glutamine + H+ | cytosol | 6.3.1.2 | CCZ52424.1 or CCZ53750.1 | -
L-Glutamine amidohydrolase | H2O + L-Glutamine → NH3 + L-Glutamate | cytosol | 3.5.1.2, 3.5.1.38, 6.3.5.4 | CCZ53748.1 or CCZ54450.1 or CCZ53747.1 | -
L-Asparagine amidohydrolase | H2O + L-Asparagine → NH3 + L-Aspartate | cytosol | 3.5.1.1, 3.5.1.38 | CCZ55463.1 | -
aspartate racemase | L-Aspartate ⇌ D-Aspartate | cytosol | 5.1.1.13 | CCZ53868.1 | -
L-Citrulline:L-aspartate ligase (AMP-forming) | Citrulline + ATP + L-Aspartate → PPi + AMP + 2 H+ + L-Argininosuccinate | cytosol | 6.3.4.5 | CCZ52673.1 | -
2-(Nomega-L-arginino)succinate arginine-lyase (fumarate-forming) | L-Argininosuccinate ⇌ L-Arginine + Fumarate | cytosol | 4.3.2.1 | CCZ54936.1 | -
L-Aspartate ammonia-lyase | NH3 + Fumarate → L-Aspartate | cytosol | 3.5.1.38, 4.3.1.1 | - | -

Genes: CCZ54686.1, CCZ54682.1, CCZ55119.1, CCZ54936.1, CCZ52717.1, CCZ54137.1, CCZ53868.1, CCZ52424.1, CCZ53750.1, CCZ51808.1, CCZ53748.1, CCZ54450.1, CCZ53747.1, CCZ53751.1, CCZ53752.1, CCZ53809.1, CCZ53366.1, CCZ53367.1, CCZ53041.1, CCZ54214.1, CCZ55520.1, CCZ52673.1, CCZ55463.1